Path2Models BMID000000142466: Isoquinoline alkaloid biosynthesis
Organism: Staphylococcus aureus (strain 04-02981)
2 reactions and 2 genes.
The model assigns no subsystems; reactions are grouped by the KEGG pathway of their KEGG reaction, so a group may be only a fragment of its pathway. Arrows are two-way because the pipeline did not curate directions.

- 2-oxoglutarate + L-tyrosine zwitterion ⇌ 3-(4-hydroxyphenyl)pyruvate + L-glutamate in the intracellular. L-tyrosine:2-oxoglutarate aminotransferase (EC 2.6.1.1, 2.6.1.5, 2.6.1.57, 2.6.1.9), encoded by SA2981_0701 or SA2981_2617.
- H(+) + H2O + dioxygen + L-tyrosine zwitterion ⇌ H(+) + NH4(+) + 3-(4-hydroxyphenyl)pyruvate + hydrogen peroxide in the intracellular. L-Tyrosine:oxygen oxidoreductase (deaminating) (EC 1.4.3.2), encoded by SA2981_0701 or SA2981_2617.

Genes: SA2981_0701, SA2981_2617